model_Cauris2020 (icakin/Candidas): Taurine and hypotaurine metabolism
Organism: an organism or community that the file does not name
4 reactions and 4 genes.

1. L-Glutamate + NAD+ + H2O <=> 2-Oxoglutarate + Ammonia + NADH + H+ (R00243__cyto), EC 1.4.1.2, 1.4.1.3, 1.4.1.14
   C00003_NAD+ + C00025_L-Glutamate + C00001 ⇌ C00014_Ammonia + C00026_2-Oxoglutarate + C00004_NADH + C00080_H+  (cytoplasmic)
   Genes: XP_025341877.1

2. L-Cysteine + Oxygen <=> 3-Sulfino-L-alanine (R00893__cyto), EC 1.13.11.20
   C00097_L-Cysteine + C00007_Oxygen ⇌ C00606_3-Sulfino-L-alanine  (cytoplasmic)
   Genes: XP_025343646.1

3. 3-Sulfino-L-alanine <=> Hypotaurine + CO2 (R02466__cyto), EC 4.1.1.15, 4.1.1.29
   C00606_3-Sulfino-L-alanine ⇌ C00519_Hypotaurine + C00011  (cytoplasmic)
   Genes: XP_025341373.1 or XP_025343228.1

4. L-Cysteate <=> Taurine + CO2 (R01682__cyto), EC 4.1.1.15, 4.1.1.29
   C00506_L-Cysteate ⇌ C00245_Taurine + C00011  (cytoplasmic)
   Genes: XP_025341373.1 or XP_025343228.1

Genes: XP_025341877.1, XP_025343646.1, XP_025341373.1, XP_025343228.1